molybdenum cofactor biosynthesis in an organism or community that the file does not name
Subsystem of Aliivibrio_sp_A20_bc64_testmultiplegenomes (TheMEMOLab/SalmonMicrobialGenomeAtlas_SMGA), a genome-scale metabolic model of an organism or community that the file does not name. It holds 6 reactions and 7 genes.
The model file names no subsystems; reactions are grouped by the subsystem or pathway that their identifiers have in BiGG, VMH, KEGG or MetaCyc, so a group may be only a fragment of its pathway.

1. ATP molybdopterin adenylyltransferase, EC 2.7.7.75
   ATP + M02488 ⇌ Diphosphate + 5'-O-{[({[(5aR,8R,9aR)-2-amino-4-oxo-6-sulfanyl-7-sulfido-3,5,5a,8,9a,10-hexahydro-4H-pyrano[3,2-g]pteridin-8-yl]methoxy}phosphinato)oxy]phosphinato}adenosine  (cytosol)
   Genes: Aliivibrio_sp._A20_bc64__testmultiplegenomes.RAST.CDS.3594

2. adenylyl molybdopterin molybdate molybdate transferase AMP forming, EC 2.10.1.1
   H+ + 5'-O-{[({[(5aR,8R,9aR)-2-amino-4-oxo-6-sulfanyl-7-sulfido-3,5,5a,8,9a,10-hexahydro-4H-pyrano[3,2-g]pteridin-8-yl]methoxy}phosphinato)oxy]phosphinato}adenosine + Molybdate → H2O + AMP + Mo-molybdopterin  (cytosol)
   Genes: Aliivibrio_sp._A20_bc64__testmultiplegenomes.RAST.CDS.1939 or Aliivibrio_sp._A20_bc64__testmultiplegenomes.RAST.CDS.1698

3. adenylyltransferase and sulfurtransferase MOCS3, EC 2.7.7.80
   Diphosphate + Carboxyadenylated-MPT-synthases → ATP + cpd27484  (cytosol)
   Genes: Aliivibrio_sp._A20_bc64__testmultiplegenomes.RAST.CDS.1697

4. thiocarboxylated molybdopterin synthase cyclic pyranopterin monophosphate sulfurtransferase, EC 2.8.1.12
   M02488 + 2 cpd27484 → H2O + 8-amino-2,12,12-trihydroxy-4,4a,5a,6,9,10,11,11a,12,12a-decahydro-[1,3,2]dioxaphosphinino[4',5':5,6]pyrano[3,2-g]pteridine 2-oxide + 2 Thiocarboxylated-MPT-synthases  (cytosol)
   Genes: Aliivibrio_sp._A20_bc64__testmultiplegenomes.RAST.CDS.2469

5. R_rxn45996, EC 4.6.1.17
   H2O + (8S)-3',8-cyclo-7,8-dihydroguanosine 5'-triphosphate ⇌ Diphosphate + 8-amino-2,12,12-trihydroxy-4,4a,5a,6,9,10,11,11a,12,12a-decahydro-[1,3,2]dioxaphosphinino[4',5':5,6]pyrano[3,2-g]pteridine 2-oxide  (cytosol)
   Genes: Aliivibrio_sp._A20_bc64__testmultiplegenomes.RAST.CDS.2471

6. R_rxn45425, EC 4.1.99.22
   S-Adenosyl-L-methionine + GTP + A(H2) ⇌ H+ + L-Methionine + 5'-Deoxyadenosine + an oxidized electron carrier + (8S)-3',8-cyclo-7,8-dihydroguanosine 5'-triphosphate  (cytosol)
   Genes: Aliivibrio_sp._A20_bc64__testmultiplegenomes.RAST.CDS.2472

Genes: Aliivibrio_sp._A20_bc64__testmultiplegenomes.RAST.CDS.3594, Aliivibrio_sp._A20_bc64__testmultiplegenomes.RAST.CDS.1939, Aliivibrio_sp._A20_bc64__testmultiplegenomes.RAST.CDS.1698, Aliivibrio_sp._A20_bc64__testmultiplegenomes.RAST.CDS.1697, Aliivibrio_sp._A20_bc64__testmultiplegenomes.RAST.CDS.2469, Aliivibrio_sp._A20_bc64__testmultiplegenomes.RAST.CDS.2472, Aliivibrio_sp._A20_bc64__testmultiplegenomes.RAST.CDS.2471